2702.103 (emmamglass/Gardnerella_Pangenome): Nicotinate and nicotinamide metabolism
Organism: Gardnerella vaginalis
11 reactions and 13 genes.
The model file names no subsystems; reactions are grouped by the subsystem or pathway that their identifiers have in BiGG, VMH, KEGG or MetaCyc, so a group may be only a fragment of its pathway.
Identifiers like poc:NCTC13071_01717 are KEGG genes, often of other species, which seem to stand in for this genome's matching genes.

- H2O + NAD → Nicotinamide ribonucleotide + AMP + 2 H+ in the cytosol. NAD diphosphatase (EC 3.6.1.22, 3.6.1.9), encoded by poc:NCTC13071_01717.
- ATP + Nicotinamide ribonucleotide ⇌ NAD + PPi in the cytosol. Atp:Nicotinamide-Nucleotide Adenylyltransferase, Nucleus (EC 2.7.7.1, 2.7.7.18), encoded by mul:MUL_3692 or gvh:HMPREF9231_0707.
- H2O + Nicotinamide ribonucleotide ⇌ NH3 + Nicotinate ribonucleotide in the cytosol. Nicotinamide-D-ribonucleotide amidohydrolase (EC 3.5.1.42), encoded by gvg:HMPREF0421_20869.
- Nicotinate ribonucleotide + PPi ⇌ Niacin + PRPP in the cytosol. Nicotinate Phosphoribosyltransferase (EC 2.4.2.11), encoded by aaxa:NCTC10138_01451 or gvh:HMPREF9231_0401.
- H2O + Nicotinamide ⇌ NH3 + Niacin in the cytosol. Nicotinamidase (EC 3.5.1.19, 3.5.1.4), encoded by tep:TepRe1_1603.
- Deamido-NAD + H2O ⇌ AMP + 2 H+ + Nicotinate ribonucleotide in the cytosol. Deamino-NAD+ nucleotidohydrolase (EC 3.6.1.22, 3.6.1.9), encoded by poc:NCTC13071_01717.
- ATP + Nicotinate ribonucleotide → PPi + Deamido-NAD in the cytosol. Atp:Nicotinamide-Nucleotide Adenylyltransferase, Nucleus (EC 2.7.7.1, 2.7.7.18), encoded by mul:MUL_3692 or gvh:HMPREF9231_0707.
- H2O + ATP + L-Glutamine + Deamido-NAD → NAD + PPi + AMP + L-Glutamate + 2 H+ in the cytosol. Nad(+) Synthase (Glutamine-Hydrolysing) (EC 6.3.5.1), encoded by gvg:HMPREF0421_20632.
- 2,6-Dihydroxypseudooxynicotine + H2O ⇌ 4-Methylaminobutyrate + 2,6-Dihydroxypyridine + H+ in the cytosol. 2,6-dihydroxypseudooxynicotinehydrolase (EC 3.7.1.-, 3.7.1.19), encoded by nca:Noca_0613.
- ATP + NAD ⇌ NADP + ADP + H+ in the cytosol. Rxnbwi-19.X (EC 2.7.1.23), encoded by gvg:HMPREF0421_20594.
- N-Ribosylnicotinamide + H2O → Nicotinamide + H+ + beta-D-Ribofuranose in the cytosol. N-ribosylnicotinamide ribohydrolase (EC 3.2.2.-, 3.2.2.1), encoded by gvg:HMPREF0421_21146 or tta:Theth_1215 or gvh:HMPREF9231_1032.